Alternate Carbon Metabolism in an organism or community that the file does not name
Subsystem of iBWG_1329 (pascalaldo/bigg_models_data), a genome-scale metabolic model of an organism or community that the file does not name. It holds 190 reactions and 172 genes.

1. arabinose-5-phosphate isomerase (A5PISO), EC 5.3.1.13
   D-Ribulose 5-phosphate <-> D-Arabinose 5-phosphate  (cytosol)
   Genes: BWG_2899 or BWG_2444

2. alpha-amylase (AAMYL)
   1,4-alpha-D-glucan -> Maltohexaose  (cytosol)
   Genes: BWG_1736

3. Amylomaltase (maltohexaose) (AMALT4), EC 2.4.1.25
   Maltose + Maltohexaose -> Maltoheptaose + D-Glucose  (cytosol)
   Genes: BWG_3110

4. D-glucose O-acetyltransferase (GLCATr), EC 2.3.1.79
   Acetyl-CoA + D-Glucose <-> 6-Acetyl-D-glucose + CoA  (cytosol)
   Genes: BWG_0340

5. xylose isomerase (XYLI2), EC 5.3.1.5
   D-Glucose <-> D-Fructose  (cytosol)
   Genes: BWG_3255

6. hexokinase (D-fructose:ATP) (HEX7), EC 2.7.1.1, 2.7.1.4
   ATP + D-Fructose -> D-Fructose 6-phosphate + H+ + ADP  (cytosol)
   Genes: BWG_0277

7. Allulose 6-phosphate epimerase (ALLULPE), EC 5.1.3, 5.1.3.-
   Allulose 6-phosphate <-> D-Fructose 6-phosphate  (cytosol)
   Genes: BWG_3800

8. D-fructose 6-phosphate phosphatase (F6PP)
   D-Fructose 6-phosphate + H2O -> Phosphate + D-Fructose  (cytosol)
   Genes: BWG_0675

9. mannitol-1-phosphate 5-dehydrogenase (M1PD), EC 1.1.1.17
   D-Mannitol 1-phosphate + NAD+ <-> D-Fructose 6-phosphate + NADH + H+  (cytosol)
   Genes: BWG_3290

10. mannose-6-phosphate isomerase (MAN6PI), EC 5.3.1.8
   D-Mannose 6-phosphate <-> D-Fructose 6-phosphate  (cytosol)
   Genes: BWG_1428

11. sorbitol-6-phosphate dehydrogenase (SBTPD), EC 1.1.1.140
   D-Sorbitol 6-phosphate + NAD+ <-> D-Fructose 6-phosphate + NADH + H+  (cytosol)
   Genes: BWG_2441

12. Maltodextrin glucosidase (maltoheptaose) (MLTG5), EC 3.2.1.20
   Maltoheptaose + H2O -> Maltohexaose + D-Glucose  (cytosol)
   Genes: BWG_0285

13. Maltodextrin glucosidase (maltohexaose) (MLTG4), EC 3.2.1.20
   H2O + Maltohexaose -> Maltopentaose + D-Glucose  (cytosol)
   Genes: BWG_0285

14. Amylomaltase (maltopentaose) (AMALT3), EC 2.4.1.25
   Maltose + Maltopentaose -> Maltohexaose + D-Glucose  (cytosol)
   Genes: BWG_3110

15. Maltodextrin phosphorylase (maltohexaose) (MLTP2), EC 2.4.1.1
   Phosphate + Maltohexaose <-> D-Glucose 1-phosphate + Maltopentaose  (cytosol)
   Genes: BWG_3111

16. Maltodextrin phosphorylase (maltopentaose) (MLTP1), EC 2.4.1.1
   Phosphate + Maltopentaose <-> D-Glucose 1-phosphate + Maltotetraose  (cytosol)
   Genes: BWG_3111

17. Maltodextrin phosphorylase (maltoheptaose) (MLTP3), EC 2.4.1.1
   Phosphate + Maltoheptaose <-> D-Glucose 1-phosphate + Maltohexaose  (cytosol)
   Genes: BWG_3111

18. phosphoglucomutase (PGMT), EC 5.4.2.2, 5.4.2.5, 5.4.2.8
   D-Glucose 1-phosphate <-> D-Glucose 6-phosphate  (cytosol)
   Genes: BWG_2431 or BWG_0549

19. Fructoselysine phosphate deglycase (FRULYSDG)
   fructoselysine Phosphate + H2O <-> L-Lysine + D-Glucose 6-phosphate  (cytosol)
   Genes: BWG_3063

20. alpha,alpha-trehalose-phosphate synthase (UDP-forming) (TRE6PS), EC 2.4.1.15
   UDPglucose + D-Glucose 6-phosphate -> alpha,alpha'-Trehalose 6-phosphate + H+ + UDP  (cytosol)
   Genes: BWG_1709

21. trehalose-6-phosphate hydrolase (TRE6PH), EC 3.2.1.122, 3.2.1.93
   alpha,alpha'-Trehalose 6-phosphate + H2O -> D-Glucose + D-Glucose 6-phosphate  (cytosol)
   Genes: BWG_3947

22. trehalose-phosphatase (TRE6PP), EC 3.1.3.12
   alpha,alpha'-Trehalose 6-phosphate + H2O -> Phosphate + Trehalose  (cytosol)
   Genes: BWG_1710

23. alpha,alpha-trehalase (TREH), EC 3.2.1.28
   H2O + Trehalose -> 2 D-Glucose  (cytosol)
   Genes: BWG_3208

24. UDPglucose--hexose-1-phosphate uridylyltransferase (UGLT), EC 2.7.7.12
   UDPglucose + alpha-D-Galactose 1-phosphate <-> D-Glucose 1-phosphate + UDPgalactose  (cytosol)
   Genes: BWG_0610

25. UDPglucose 4-epimerase (UDPG4E), EC 5.1.3.2
   UDPglucose <-> UDPgalactose  (cytosol)
   Genes: BWG_0611

26. Amylomaltase (maltotetraose) (AMALT2), EC 2.4.1.25
   Maltose + Maltotetraose -> Maltopentaose + D-Glucose  (cytosol)
   Genes: BWG_3110

27. Maltodextrin glucosidase (maltopentaose) (MLTG3), EC 3.2.1.20, 3.2.1.74
   H2O + Maltopentaose -> Maltotetraose + D-Glucose  (cytosol)
   Genes: BWG_0285

28. Maltodextrin glucosidase (maltotetraose) (MLTG2)
   Maltotetraose + H2O -> Maltotriose + D-Glucose  (cytosol)
   Genes: BWG_0285

29. Amylomaltase (maltotriose) (AMALT1), EC 2.4.1.25
   Maltotriose + Maltose -> D-Glucose + Maltotetraose  (cytosol)
   Genes: BWG_3110

30. Maltodextrin glucosidase (maltotriose) (MLTG1), EC 3.2.1.20
   Maltotriose + H2O -> Maltose + D-Glucose  (cytosol)
   Genes: BWG_0285

31. maltose O-acetyltransferase (MALTATr), EC 2.3.1.79
   Maltose + Acetyl-CoA <-> Acetyl-maltose + CoA  (cytosol)
   Genes: BWG_0340

32. alpha-amylase (periplasm) (AAMYLpp)
   1,4-alpha-D-glucan -> Maltohexaose  (periplasm)
   Genes: BWG_3261

33. Arbutin 6-phosphate glucohydrolase (AB6PGH), EC 3.2.1.86
   H2O + Arbutin 6-phosphate -> Hydroquinone + D-Glucose 6-phosphate  (cytosol)
   Genes: BWG_2626

34. N-acetylmuramate 6-phosphate hydrolase (ACM6PH), EC 4.2.1.126
   H2O + N-acetylmuramate 6-phosphate -> D-Lactate + N-Acetyl-D-glucosamine 6-phosphate  (cytosol)
   Genes: BWG_2190

35. N-acetylglucosamine-6-phosphate deacetylase (AGDC), EC 3.5.1.25
   H2O + N-Acetyl-D-glucosamine 6-phosphate -> Acetate + D-Glucosamine 6-phosphate  (cytosol)
   Genes: BWG_0537

36. glucosamine-6-phosphate deaminase (G6PDA), EC 3.5.99.6
   D-Glucosamine 6-phosphate + H2O -> D-Fructose 6-phosphate + Ammonium  (cytosol)
   Genes: BWG_0538

37. N-acetylmannosamine 6-phosphate epimerase (AMANAPEr), EC 5.1.3.9
   N-Acetyl-D-mannosamine 6-phosphate <-> N-Acetyl-D-glucosamine 6-phosphate  (cytosol)
   Genes: BWG_2924

38. N-Acetylneuraminate lyase (ACNML), EC 4.1.3.3
   N-Acetylneuraminate -> N-Acetyl-D-mannosamine + Pyruvate  (cytosol)
   Genes: BWG_2926

39. N-acetyl-D-mannosamine kinase (AMANK), EC 2.7.1.60
   ATP + N-Acetyl-D-mannosamine -> N-Acetyl-D-mannosamine 6-phosphate + H+ + ADP  (cytosol)
   Genes: BWG_2923

40. 2-dehydro-3-deoxy-6-phosphogalactonate aldolase (DDPGALA), EC 4.1.2.21, 4.1.2.55
   2-Dehydro-3-deoxy-D-galactonate 6-phosphate <-> Pyruvate + Glyceraldehyde 3-phosphate  (cytosol)
   Genes: BWG_3383

41. Tagatose-bisphosphate aldolase (TGBPA), EC 4.1.2.40
   D-Tagatose 1,6-biphosphate <-> Glyceraldehyde 3-phosphate + Dihydroxyacetone phosphate  (cytosol)
   Genes: (BWG_2838 and BWG_2841) or (BWG_1881 and BWG_1882)

42. L-fuculose 1-phosphate aldolase (FCLPA), EC 4.1.2.17
   L-Fuculose 1-phosphate <-> L-Lactaldehyde + Dihydroxyacetone phosphate  (cytosol)
   Genes: BWG_2474 or BWG_2538

43. glycerol-3-phosphate dehydrogenase (NADP) (G3PD2), EC 1.1.1.94
   NADP+ + Glycerol 3-phosphate <-> NADPH + Dihydroxyacetone phosphate + H+  (cytosol)
   Genes: BWG_3299

44. Rhamnulose-1-phosphate aldolase (RMPA), EC 4.1.2.19
   L-Rhamnulose 1-phosphate <-> L-Lactaldehyde + Dihydroxyacetone phosphate  (cytosol)
   Genes: BWG_3572

45. lactaldehyde dehydrogenase (LCADi), EC 1.2.1.22
   L-Lactaldehyde + H2O + NAD+ -> NADH + 2 H+ + L-Lactate  (cytosol)
   Genes: BWG_1242

46. lacaldehyde reductase (S-propane-1,2-diol forming) (LCARS), EC 1.1.1.77
   H+ + L-Lactaldehyde + NADH <-> (S)-Propane-1,2-diol + NAD+  (cytosol)
   Genes: BWG_2537

47. adenosine hydrolase (ADNUC), EC 3.2.2.1, 3.2.2.7, 3.2.2.8
   Adenosine + H2O -> Adenine + D-Ribose  (cytosol)
   Genes: BWG_0028

48. ribokinase (RBK), EC 2.7.1.15
   ATP + D-Ribose -> alpha-D-Ribose 5-phosphate + H+ + ADP  (cytosol)
   Genes: BWG_3443

49. phosphopentomutase (PPM), EC 5.4.2, 5.4.2.2, 5.4.2.7
   alpha-D-Ribose 1-phosphate <-> alpha-D-Ribose 5-phosphate  (cytosol)
   Genes: BWG_3071 or BWG_4075

50. ribose 5-phosphate phosphatase (R5PP)
   alpha-D-Ribose 5-phosphate + H2O -> D-Ribose + Phosphate  (cytosol)
   Genes: BWG_0675

51. alcohol dehydrogenase (glycerol) (ALCD19), EC 1.1.1.21, 1.1.1.72
   H+ + D-Glyceraldehyde + NADH <-> Glycerol + NAD+  (cytosol)
   Genes: BWG_0245

52. Glycerol dehydrogenase (GLYCDx), EC 1.1.1.6
   Glycerol + NAD+ -> Dihydroxyacetone + NADH + H+  (cytosol)
   Genes: BWG_3614

53. Dihydroxyacetone phosphotransferase (DHAPT), EC 2.7.1.121
   Phosphoenolpyruvate + Dihydroxyacetone -> Dihydroxyacetone phosphate + Pyruvate  (cytosol)
   Genes: BWG_1025 and BWG_1024 and BWG_1023 and BWG_2177 and BWG_2178

54. glycerol kinase (GLYK), EC 2.7.1.30
   ATP + Glycerol -> H+ + Glycerol 3-phosphate + ADP  (cytosol)
   Genes: BWG_3595

55. glycerol-3-phosphatase (G3PT), EC 3.1.3.2, 3.1.3.21
   H2O + Glycerol 3-phosphate -> Phosphate + Glycerol  (cytosol)
   Genes: BWG_0675

56. aldehyde dehydrogenase (phenylacetaldehyde, NAD) (ALDD19xr), EC 1.2.1.39, 1.2.1.5
   Phenylacetaldehyde + H2O + NAD+ <-> Phenylacetic acid + NADH + 2 H+  (cytosol)
   Genes: BWG_1214

57. phenylacetate-CoA ligase (PACCOAL), EC 6.2.1.30
   ATP + CoA + Phenylacetic acid -> Phenylacetyl-CoA + AMP + Diphosphate  (cytosol)
   Genes: BWG_1227

58. ring 1,2-phenylacetyl-CoA epoxidase (NADPH) (PACCOAE)
   O2 + Phenylacetyl-CoA + NADPH + H+ -> NADP+ + H2O + Ring 1,2-epoxyphenylacetyl-CoA  (cytosol)
   Genes: BWG_1217 and BWG_1218 and BWG_1219 and BWG_1220 and BWG_1221

59. ring 1,2-epoxyphenylacetyl-CoA isomerase (oxepin-CoA forming) (REPHACCOAI)
   Ring 1,2-epoxyphenylacetyl-CoA <-> 2-oxepin-2(3H)-ylideneacetyl-CoA  (cytosol)
   Genes: BWG_1223

60. oxepin-CoA hydrolase/ 3-oxo-5,6-dehydrosuberyl-CoA semialdehyde dehydrogenase (NADP+) (OXCOAHDH)
   2-oxepin-2(3H)-ylideneacetyl-CoA + NADP+ + 2 H2O -> NADPH + 2 H+ + 3-oxo-5,6-dehydrosuberyl-CoA  (cytosol)
   Genes: BWG_1216

61. 3-oxo-5,6-dehydrosuberyl-CoA thiolase (OXDHCOAT), EC 2.3.1.223
   3-oxo-5,6-dehydrosuberyl-CoA + CoA -> Acetyl-CoA + 2,3-dehydroadipyl-CoA  (cytosol)
   Genes: BWG_1223 and BWG_1226

62. 2,3-dehydroadipyl-CoA hydratase (DHACOAH), EC 4.2.1.17
   H2O + 2,3-dehydroadipyl-CoA <-> (3S)-3-Hydroxyadipyl-CoA  (cytosol)
   Genes: BWG_1222

63. 3-hydroxyadipyl-CoA dehydrogenase (NAD+) (HADPCOADH3), EC 1.1.1.157, 1.1.1.35
   (3S)-3-Hydroxyadipyl-CoA + NAD+ <-> 3-Oxoadipyl-CoA + NADH + H+  (cytosol)
   Genes: BWG_1224

64. 3-oxoadipyl-CoA thiolase (3OXCOAT), EC 2.3.1.16, 2.3.1.174
   3-Oxoadipyl-CoA + CoA -> Succinyl-CoA + Acetyl-CoA  (cytosol)
   Genes: BWG_1226

65. acetyl-CoA:acetoacetyl-CoA transferase (ACACCT), EC 2.8.3.8, 2.8.3.9
   Acetyl-CoA + Acetoacetate -> Acetoacetyl-CoA + Acetate  (cytosol)
   Genes: BWG_1995 and BWG_1996

66. Acetyl-CoA:butyrate-CoA transferase (BUTCT), EC 2.8.3.8
   Butyrate (n-C4:0) + Acetyl-CoA -> Acetate + Butanoyl-CoA  (cytosol)
   Genes: BWG_1995 and BWG_1996

67. Acetyl-CoA:hexanoate-CoA transferase (HXCT), EC 2.8.3.8
   Hexanoate (n-C6:0) + Acetyl-CoA -> Hexanoyl-CoA (n-C6:0CoA) + Acetate  (cytosol)
   Genes: BWG_1995 and BWG_1996

68. Methylmalonyl-CoA mutase (MMM)
   Succinyl-CoA -> (S)-Methylmalonyl-CoA  (cytosol)
   Genes: BWG_2640

69. Methylmalonyl-CoA decarboxylase (MMCD), EC 4.1.1.41, 4.1.1.9
   H+ + (S)-Methylmalonyl-CoA -> Propanoyl-CoA + CO2  (cytosol)
   Genes: BWG_2642

70. Propanoyl-CoA: succinate CoA-transferase (PPCSCT), EC 2.8.3.1
   Propanoyl-CoA + Succinate -> Propionate (n-C3:0) + Succinyl-CoA  (cytosol)
   Genes: BWG_2643

71. acetate-CoA ligase (ADP-forming) (ACCOAL), EC 6.2.1.13
   ATP + CoA + Propionate (n-C3:0) -> Phosphate + Propanoyl-CoA + ADP  (cytosol)
   Genes: BWG_3783

72. Phosphate acetyltransferase (PTA2), EC 2.3.1.222, 2.3.1.8
   Phosphate + Propanoyl-CoA -> CoA + Propanoyl phosphate  (cytosol)
   Genes: BWG_2071

73. Propionate kinase (PPAKr), EC 2.7.2.15
   Propanoyl phosphate + ADP <-> ATP + Propionate (n-C3:0)  (cytosol)
   Genes: BWG_2823

74. Methylmalonyl CoA mutase (MMM2), EC 5.4.99.2
   Succinyl-CoA -> R Methylmalonyl CoA  (cytosol)
   Genes: BWG_2640

75. aldehyde dehydrogenase (propanal, NADP) (ALDD3y)
   Propanal + NADP+ + H2O -> NADPH + 2 H+ + Propionate (n-C3:0)  (cytosol)
   Genes: BWG_3278

76. aldehyde dehydrogenase (butanal, NAD) (ALDD4)
   H2O + Butanal + NAD+ -> Butyrate (n-C4:0) + NADH + 2 H+  (cytosol)

77. Allose kinase (ALLK), EC 2.7.1.55
   ATP + D-Allose -> H+ + D-Allose 6-phosphate + ADP  (cytosol)
   Genes: BWG_3799

78. Allose 6-phosphate isomerase (ALLPI), EC 5.3.1.6
   D-Allose 6-phosphate <-> Allulose 6-phosphate  (cytosol)
   Genes: BWG_3805

79. allantoate amidohydrolase (ALLTAMH), EC 3.5.3.9
   2 H+ + 2 H2O + Allantoate -> CO2 + 2 Ammonium + (-)-Ureidoglycolate  (cytosol)
   Genes: BWG_0392

80. ureidoglycolate dehydrogenase (URDGLYCD), EC 1.1.1.154, 1.1.1.350
   (-)-Ureidoglycolate + NAD+ -> NADH + H+ + Oxalureate  (cytosol)
   Genes: BWG_0393

81. altronate hydrolase (ALTRH), EC 4.2.1.7
   D-Altronate -> 2-Dehydro-3-deoxy-D-gluconate + H2O  (cytosol)
   Genes: BWG_2801

82. 2-dehydro-3-deoxygluconokinase (DDGLK), EC 2.7.1.178, 2.7.1.45
   2-Dehydro-3-deoxy-D-gluconate + ATP -> 2-Dehydro-3-deoxy-D-gluconate 6-phosphate + H+ + ADP  (cytosol)
   Genes: BWG_3215

83. L-arabinose isomerase (ARAI), EC 5.3.1.4, 5.3.1.5
   L-Arabinose <-> L-Ribulose  (cytosol)
   Genes: BWG_0058

84. L-ribulokinase (L-ribulose) (RBK_L1), EC 2.7.1.16
   ATP + L-Ribulose -> L-Ribulose 5-phosphate + H+ + ADP  (cytosol)
   Genes: BWG_0059

85. L-ribulose-phosphate 4-epimerase (RBP4E), EC 5.1.3.4
   L-Ribulose 5-phosphate <-> D-Xylulose 5-phosphate  (cytosol)
   Genes: BWG_3910 or BWG_3273

86. L-ascorbate 6-phosphate lactonase (ASCBPL), EC 3.1.1, 3.1.1.-
   L-ascorbate-6-phosphate + H2O -> 3-keto-L-gulonate-6-phosphate + H+  (cytosol)
   Genes: BWG_3904

87. 3-keto-L-gulonate 6-phosphate decarboxylase (KG6PDC), EC 4.1.1.85
   3-keto-L-gulonate-6-phosphate + H+ -> CO2 + L-Xylulose 5-phosphate  (cytosol)
   Genes: BWG_3908 or BWG_3271

88. L-xylulose 5-phosphate 3-epimerase (X5PL3E), EC 5.-.-.-, 5.1.3.22
   L-Xylulose 5-phosphate -> L-Ribulose 5-phosphate  (cytosol)
   Genes: BWG_3909

89. Cinnamate dioxygenase (CINNDO), EC 1.14.12.19
   O2 + NADH + H+ + trans-Cinnamate -> cis-3-(3-carboxyethenyl)-3,5-cyclohexadiene-1,2-diol + NAD+  (cytosol)
   Genes: BWG_2302 and BWG_2303 and BWG_2304 and BWG_2306

90. 2,3-dihydroxycinnamate dehydrogenase (DHCIND), EC 1.3.1.87
   cis-3-(3-carboxyethenyl)-3,5-cyclohexadiene-1,2-diol + NAD+ -> H+ + NADH + 2,3-dihydroxicinnamic acid  (cytosol)
   Genes: BWG_2305

91. Cytidine hydrolase (CYTDH), EC 3.2.2.3, 3.2.2.8
   H2O + Cytidine -> Cytosine + D-Ribose  (cytosol)
   Genes: BWG_1944 or BWG_0522 or BWG_0028

92. 2,3-diaminopropionate amonnia lyase (DAPAL), EC 4.3.1.15
   2,3-diaminopropionate + H2O -> 2 Ammonium + Pyruvate  (cytosol)
   Genes: BWG_2597

93. diacetylchitobiose-6-phosphate hydrolase (DC6PH)
   H2O + diacetylchitobiose-6-phosphate -> N-Acetyl-D-glucosamine + N-Acetyl-D-glucosamine 6-phosphate  (cytosol)
   Genes: BWG_1547

94. dihydropteridine reductase (DHPTDNR), EC 1.5.1.34
   NADPH + 6,7-Dihydropteridine + 3 H+ <-> 5,6,7,8-tetrahydropteridine + NADP+  (cytosol)
   Genes: BWG_0449 Closed in the default model.

95. dihydropteridine reductase (NADH) (DHPTDNRN), EC 1.5.1.34
   NADH + 6,7-Dihydropteridine + 3 H+ <-> 5,6,7,8-tetrahydropteridine + NAD+  (cytosol)
   Genes: BWG_0449 Closed in the default model.

96. 2,5-diketo-D-gluconate reductase (DKGLCNR1)
   2,5-diketo-D-gluconate + H+ + NADPH -> 2-Dehydro-L-gulonate + NADP+  (cytosol)
   Genes: BWG_0194 or BWG_2726

97. 2-Dehydro-L-gulonate reductase to gluconate (NADH) (2DGULRGx)
   2-Dehydro-L-gulonate + NADH + H+ -> D-Gluconate + NAD+  (cytosol)
   Genes: BWG_3241

98. 5-dehydro-D-gluconate reductase (5DGLCNR), EC 1.1.1, 1.1.1.69
   5-Dehydro-D-gluconate + NADPH + H+ <-> D-Gluconate + NADP+  (cytosol)
   Genes: BWG_3972

99. gluconokinase (GNK), EC 2.7.1.12
   ATP + D-Gluconate -> H+ + 6-Phospho-D-gluconate + ADP  (cytosol)
   Genes: BWG_3974 or BWG_3128

100. 2-Dehydro-L-gulonate reductase to gluconate (NADPH) (2DGULRGy)
   NADPH + 2-Dehydro-L-gulonate + H+ -> D-Gluconate + NADP+  (cytosol)
   Genes: BWG_3241

101. 2-dehydro-L-gulonate reductase (NADH) (2DGULRx)
   2-Dehydro-L-gulonate + NADH + H+ -> NAD+ + L-Idonate  (cytosol)
   Genes: BWG_3241

102. L-idonate 5-dehydrogenase (IDOND), EC 1.1.1.264, 1.1.1.366
   5-Dehydro-D-gluconate + NADH + H+ <-> NAD+ + L-Idonate  (cytosol)
   Genes: BWG_3973

103. 2-dehydro-L-gulonate reductase (NADPH) (2DGULRy)
   NADPH + 2-Dehydro-L-gulonate + H+ -> NADP+ + L-Idonate  (cytosol)
   Genes: BWG_3241

104. 2,5-diketo-D-gluconate reductase (NADH) (DKGLCNR2x)
   2,5-diketo-D-gluconate + NADH + H+ -> 5-Dehydro-D-gluconate + NAD+  (cytosol)
   Genes: BWG_3241

105. L-indonate 5-dehydrogenase (NADP) (IDOND2), EC 1.1.1.264
   5-Dehydro-D-gluconate + NADPH + H+ -> NADP+ + L-Idonate  (cytosol)
   Genes: BWG_3973

106. 2,5-diketo-D-gluconate reductase (NADPH) (DKGLCNR2y), EC 1.1.1, 1.1.1.215
   NADPH + H+ + 2,5-diketo-D-gluconate -> 5-Dehydro-D-gluconate + NADP+  (cytosol)
   Genes: BWG_3241

107. 2,3 dioxo-L-gulonate reductase (DOGULNR), EC 1.1.1.130
   2,3-Dioxo-L-gulonate + NADH + H+ -> NAD+ + 3-Dehydro-L-gulonate  (cytosol)
   Genes: BWG_3265

108. 3-keto-L-gulonate kinase (3KGK), EC 2.7.1.53
   ATP + 3-Dehydro-L-gulonate -> 3-keto-L-gulonate-6-phosphate + H+ + ADP  (cytosol)
   Genes: BWG_3270

109. D(-)-tartrate dehydratase (DTARTD), EC 4.2.1.81
   D-tartrate -> H2O + Oxaloacetate  (cytosol)
   Genes: BWG_1427

110. L-fucose isomerase (FCI), EC 5.3.1.3
   L-Fucose <-> L-fuculose  (cytosol)
   Genes: BWG_2540

111. L-fuculokinase (FCLK), EC 2.7.1.51
   ATP + L-fuculose -> H+ + L-Fuculose 1-phosphate + ADP  (cytosol)
   Genes: BWG_2541

112. fructose-1-phosphate kinase (FRUK), EC 2.7.1.56
   ATP + D-Fructose 1-phosphate -> D-Fructose 1,6-bisphosphate + H+ + ADP  (cytosol)
   Genes: BWG_4270

113. fructoselysine 3-epimerase (FRULYSE)
   psicoselysine <-> fructoselysine  (cytosol)
   Genes: BWG_3064

114. Fructoselysine Kinase (FRULYSK)
   ATP + fructoselysine -> fructoselysine Phosphate + H+ + ADP  (cytosol)
   Genes: BWG_3065

115. glycerol-2-phosphate phosphatase (G2PP), EC 3.1.3.19
   Glycerol 2-phosphate + H2O -> Phosphate + Glycerol  (cytosol)
   Genes: BWG_2297

116. glycerol 2-phosphate phosphatase (periplasmic) (G2PPpp), EC 3.1.3.19
   H2O + Glycerol 2-phosphate -> Phosphate + Glycerol  (periplasm)
   Genes: BWG_3769

117. galactarate dehydratase (GALCTD), EC 4.2.1.42
   D-Galactarate -> 5-Dehydro-4-deoxy-D-glucarate + H2O  (cytosol)
   Genes: BWG_2834

118. 5-dehydro-4-deoxyglucarate aldolase (GLCRAL), EC 4.1.2.20
   5-Dehydro-4-deoxy-D-glucarate -> 2-Hydroxy-3-oxopropanoate + Pyruvate  (cytosol)
   Genes: BWG_2832

119. hydroxypyruvate isomerase (HPYRI), EC 5.3.1.22
   Hydroxypyruvate <-> 2-Hydroxy-3-oxopropanoate  (cytosol)
   Genes: BWG_0385

120. tartronate semialdehyde reductase (TRSARr), EC 1.1.1, 1.1.1.60
   NADH + H+ + 2-Hydroxy-3-oxopropanoate <-> (R)-Glycerate + NAD+  (cytosol)
   Genes: BWG_0386 or BWG_2831

121. L-galactonate oxidoreductase (GALCTLO), EC 1.1.1.
   L-Galactonate + NAD+ -> D-Tagaturonate + NADH + H+  (cytosol)
   Genes: BWG_4051

122. glucuronate isomerase (D-galacturonate) (GUI2), EC 5.3.1.12
   D-Galacturonate <-> D-Tagaturonate  (cytosol)
   Genes: BWG_2802

123. tagaturonate reductase (TAGURr), EC 1.1.1.58
   D-Altronate + NAD+ <-> D-Tagaturonate + NADH + H+  (cytosol)
   Genes: BWG_1340

124. galactonate dehydratase (GALCTND), EC 4.2.1.140, 4.2.1.6
   D-Galactonate -> H2O + 2-Dehydro-3-deoxy-D-galactonate  (cytosol)
   Genes: BWG_3382

125. 2-dehydro-3-deoxygalactonokinase (DDGALK), EC 2.7.1.178, 2.7.1.58
   ATP + 2-Dehydro-3-deoxy-D-galactonate -> H+ + 2-Dehydro-3-deoxy-D-galactonate 6-phosphate + ADP  (cytosol)
   Genes: BWG_3384

126. aldose-1-epimerase (GALM2pp), EC 5.1.3.3
   beta D-Galactose -> D-Galactose  (periplasm)
   Genes: BWG_0608

127. a-galactosidase (melibiose) (GALS3), EC 3.2.1.22
   H2O + Melibiose -> D-Galactose + D-Glucose  (cytosol)
   Genes: BWG_3832

128. galactokinase (GALKr), EC 2.7.1.6
   ATP + D-Galactose <-> H+ + ADP + alpha-D-Galactose 1-phosphate  (cytosol)
   Genes: BWG_1835 or BWG_0609

129. glucarate dehydratase (GLCRD), EC 4.2.1.40
   D-Glucarate -> 5-Dehydro-4-deoxy-D-glucarate + H2O  (cytosol)
   Genes: BWG_2526 or BWG_2525

130. Galactitol-1-phosphate dehydrogenase (GLTPD), EC 1.1.1.251, 1.1.1.
   Galactitol 1-phosphate + NAD+ <-> NADH + H+ + D-Tagatose 6-phosphate  (cytosol)
   Genes: BWG_1877

131. Phosphofructokinase (PFK_2), EC 2.7.1.11, 2.7.1.144, 2.7.1.56
   ATP + D-Tagatose 6-phosphate -> D-Tagatose 1,6-biphosphate + H+ + ADP  (cytosol)
   Genes: BWG_3585

132. glucuronate isomerase (D-glucuronate) (GUI1), EC 5.3.1.12
   D-Glucuronate <-> D-Fructuronate  (cytosol)
   Genes: BWG_2802

133. Mannonate oxidoreductase (MANAO), EC 1.1.1.57
   D-Mannonate + NAD+ <-> NADH + H+ + D-Fructuronate  (cytosol)
   Genes: BWG_4021

134. Hydroxypyruvate reductase (NADH) (HPYRRx), EC 1.1.1.26, 1.1.1.29, 1.1.1.81
   Hydroxypyruvate + NADH + H+ -> (R)-Glycerate + NAD+  (cytosol)
   Genes: BWG_0882 or BWG_3241

135. Hydroxypyruvate reductase (NADPH) (HPYRRy), EC 1.1.1, 1.1.1.79, 1.1.1.81
   Hydroxypyruvate + NADPH + H+ -> (R)-Glycerate + NADP+  (cytosol)
   Genes: BWG_0882 or BWG_3241

136. b-galactosidase (LACZ), EC 3.2.1.108, 3.2.1.23
   Lactose + H2O -> D-Galactose + D-Glucose  (cytosol)
   Genes: BWG_3744

137. b-galactosidase (LACZpp), EC 3.2.1.108, 3.2.1.23
   H2O + Lactose -> D-Galactose + D-Glucose  (periplasm)
   Genes: BWG_1916

138. Lyxose isomerase (LYXI), EC 5.3.1.-
   L-Lyxose -> L-Xylulose  (cytosol)
   Genes: BWG_3573

139. L-xylulokinase (XYLK2), EC 2.7.1.53
   ATP + L-Xylulose -> L-Xylulose 5-phosphate + H+ + ADP  (cytosol)
   Genes: BWG_0059 or BWG_3270

140. malate decarboxylating oxidoreductase (decarboxylating) (MALDDH), EC 1.1.1.83
   D-Malate + NAD+ -> CO2 + NADH + Pyruvate  (cytosol)
   Genes: BWG_1613

141. 2-O-alpha-mannosyl-6-phosphate-D-glycerate hydrolase (MANPGH), EC 3.2.1.170
   2(alpha-D-Mannosyl-6-phosphate)-D-glycerate + H2O -> (R)-Glycerate + D-Mannose 6-phosphate  (cytosol)
   Genes: BWG_0590

142. mannose 6-phosphate phosphatase (MN6PP)
   H2O + D-Mannose 6-phosphate -> Phosphate + D-Mannose  (cytosol)
   Genes: BWG_0675

143. hexokinase (D-mannose:ATP) (HEX4), EC 2.7.1.1, 2.7.1.7
   ATP + D-Mannose -> H+ + D-Mannose 6-phosphate + ADP  (cytosol)

144. phosphomannomutase (PMANM), EC 5.4.2.8
   D-Mannose 1-phosphate <-> D-Mannose 6-phosphate  (cytosol)
   Genes: BWG_1838

145. 2-methylisocitrate dehydratase (MICITDr), EC 4.2.1.99
   cis-2-Methylaconitate + H2O <-> methylisocitrate  (cytosol)
   Genes: BWG_0111

146. D-mannonate hydrolyase (MNNH), EC 4.2.1.8
   D-Mannonate -> 2-Dehydro-3-deoxy-D-gluconate + H2O  (cytosol)
   Genes: BWG_4020

147. 2-Oxobutanoate formate lyase (OBTFL), EC 2.3.1, 2.3.1.54
   2-Oxobutanoate + CoA -> Propanoyl-CoA + Formate  (cytosol)
   Genes: ((BWG_0754 and BWG_2822) and BWG_2343) or (BWG_0754 and BWG_2822)

148. Formyl-CoA Transferase (FORCT), EC 2.8.3.16
   Oxalate + Formyl-CoA <-> Oxalyl-CoA + Formate  (cytosol)
   Genes: BWG_2142

149. Oxalyl-CoA decarboxylase (OXCDC), EC 4.1.1.8
   H+ + Oxalyl-CoA -> CO2 + Formyl-CoA  (cytosol)
   Genes: BWG_2141

150. 2-oxopent-4-enoate hydratase (OP4ENH), EC 4.2.1.80
   H2O + 2-Oxopent-4-enoate -> 4-Hydroxy-2-oxopentanoate  (cytosol)
   Genes: BWG_0239

151. 4-hydroxy-2-oxopentanoate aldolase (HOPNTAL), EC 4.1.2, 4.1.2.n4, 4.1.3.39
   4-Hydroxy-2-oxopentanoate -> Acetaldehyde + Pyruvate  (cytosol)
   Genes: BWG_0241

152. aldehyde dehydrogenase (acetaldehyde, NAD) (ALDD2x), EC 1.2.1.3, 1.2.1.5
   Acetaldehyde + H2O + NAD+ -> Acetate + NADH + 2 H+  (cytosol)
   Genes: BWG_1132

153. aldehyde dehydrogenase (acetaldehyde, NADP) (ALDD2y), EC 1.2.1.-, 1.2.1.4, 1.2.1.5
   Acetaldehyde + NADP+ + H2O -> Acetate + NADPH + 2 H+  (cytosol)
   Genes: BWG_3278

154. Phosphoglycolate phosphatase (PGLYCP), EC 3.1.3.18
   2-Phosphoglycolate + H2O -> Phosphate + Glycolate  (cytosol)
   Genes: BWG_3076

155. Glycolate oxidase (GLYCTO2)
   Ubiquinone-8 + Glycolate -> Ubiquinol-8 + Glyoxylate  (cytosol)
   Genes: BWG_2698 and BWG_2696 and BWG_2697

156. Glycolate oxidase (GLYCTO3)
   Menaquinone 8 + Glycolate -> Menaquinol 8 + Glyoxylate  (cytosol)
   Genes: BWG_2698 and BWG_2696 and BWG_2697

157. Glycolate oxidase (GLYCTO4)
   2-Demethylmenaquinone 8 + Glycolate -> 2-Demethylmenaquinol 8 + Glyoxylate  (cytosol)
   Genes: BWG_2698 and BWG_2696 and BWG_2697

158. Phytase (periplasm) (PHYTSpp)
   6 H2O + myo-Inositol hexakisphosphate -> 6 Phosphate + myo-Inositol  (periplasm)
   Genes: BWG_0832

159. phosphopentomutase 2 (deoxyribose) (PPM2), EC 5.4.2.7
   2-Deoxy-D-ribose 1-phosphate <-> 2-Deoxy-D-ribose 5-phosphate  (cytosol)
   Genes: BWG_4075

160. deoxyribose-phosphate aldolase (DRPA), EC 4.1.2.4
   2-Deoxy-D-ribose 5-phosphate -> Acetaldehyde + Glyceraldehyde 3-phosphate  (cytosol)
   Genes: BWG_4073

161. Phenylpropanoate Dioxygenase (PPPNDO), EC 1.14.12.19
   O2 + H+ + Phenylpropanoate + NADH -> NAD+ + cis-3-(3-carboxyethyl)-3,5-cyclohexadiene-1,2-diol  (cytosol)
   Genes: BWG_2302 and BWG_2303 and BWG_2304 and BWG_2306

162. 2,3-dihydroxyphenylpropionate dehydrogenase (DHPPD), EC 1.3.1.87
   cis-3-(3-carboxyethyl)-3,5-cyclohexadiene-1,2-diol + NAD+ -> H+ + 3-(2,3-Dihydroxyphenyl)propanoate + NADH  (cytosol)
   Genes: BWG_2305

163. ribose 1-phosphokinase (R1PK)
   ATP + alpha-D-Ribose 1-phosphate -> H+ + D-Ribose 1,5-bisphosphate + ADP  (cytosol)

164. ribose-1,5-bisphosphokinase (R15BPK), EC 2.7.4.23
   ATP + D-Ribose 1,5-bisphosphate -> 5-Phospho-alpha-D-ribose 1-diphosphate + ADP  (cytosol)
   Genes: BWG_3809

165. ribose 5-phosphate phosphatase (R5PPpp)
   H2O + alpha-D-Ribose 5-phosphate -> D-Ribose + Phosphate  (periplasm)
   Genes: BWG_3769

166. L-rhamnose isomerase (RMI), EC 5.3.1.14
   L-Rhamnose <-> L-Rhamnulose  (cytosol)
   Genes: BWG_3573

167. rhamnulokinase (RMK), EC 2.7.1.5
   ATP + L-Rhamnulose -> L-Rhamnulose 1-phosphate + H+ + ADP  (cytosol)
   Genes: BWG_3574

168. L(+)-tartrate dehydratase (TARTD), EC 4.2.1.32
   L-tartrate -> H2O + Oxaloacetate  (cytosol)
   Genes: BWG_2772 and BWG_2773

169. Taurine dioxygenase (TAUDO), EC 1.14.11.17
   O2 + Taurine + 2-Oxoglutarate -> Sulfite + CO2 + H+ + Succinate + Aminoacetaldehyde  (cytosol)
   Genes: BWG_0255

170. alpha,alpha-trehalase (periplasm) (TREHpp), EC 3.2.1.28
   H2O + Trehalose -> 2 D-Glucose  (periplasm)
   Genes: BWG_1022

171. UDP-N-acetyl-D-galactosamine pyrophosphohydrolase (periplasm) (UACGALPpp), EC 3.6.1.45
   H2O + UDP-N-acetyl-D-galactosamine -> N-Acetyl-D-galactosamine 1-phosphate + 2 H+ + UMP  (periplasm)
   Genes: BWG_0361

172. N-acetyl-D-galactosamine 1-phosphatase (periplasm) (ACGAL1PPpp), EC 3.1.3.10
   H2O + N-Acetyl-D-galactosamine 1-phosphate -> Phosphate + N-Acetyl-D-galactosamine  (periplasm)

173. UDP-N-acetyl-D-glucosamine pyrophosphohydrolase (periplasm) (UACGAMPpp), EC 3.6.1.45
   H2O + UDP-N-acetyl-D-glucosamine -> N-Acetyl-D-glucosamine 1-phosphate + 2 H+ + UMP  (periplasm)
   Genes: BWG_0361

174. N-acetyl-D-glucosamine 1-phosphatase (periplasm) (ACGAM1PPpp), EC 3.1.3.10
   N-Acetyl-D-glucosamine 1-phosphate + H2O -> N-Acetyl-D-glucosamine + Phosphate  (periplasm)

175. UDPgalactose pyrophosphohydrolase (UDPGALPpp), EC 3.6.1.45
   H2O + UDPgalactose -> 2 H+ + UMP + alpha-D-Galactose 1-phosphate  (periplasm)
   Genes: BWG_0361

176. D-galactose 1-phosphatase (GAL1PPpp), EC 3.1.3.94
   H2O + alpha-D-Galactose 1-phosphate -> Phosphate + D-Galactose  (periplasm)
   Genes: BWG_0856

177. UDPglucose pyrophosphohydrolase (UDPGPpp), EC 3.6.1.45, 3.6.1.8, 3.6.1.9
   H2O + UDPglucose -> 2 H+ + D-Glucose 1-phosphate + UMP  (periplasm)
   Genes: BWG_0361

178. UDP-D-glucuronate pyrophosphohydrolase (periplasm) (UGLCURPpp)
   H2O + UDP-D-glucuronate -> 2 H+ + UMP + D-Glucuronate 1-phosphate  (periplasm)
   Genes: BWG_0361

179. Glucuronate 1-phosphate phosphatase (periplasm) (GUR1PPpp)
   D-Glucuronate 1-phosphate + H2O -> D-Glucuronate + Phosphate  (periplasm)

180. Uridine hydrolase (URIH), EC 3.2.2.3
   Uridine + H2O -> Uracil + D-Ribose  (cytosol)
   Genes: BWG_1944 or BWG_0522 or BWG_0028

181. xylose isomerase (XYLI1), EC 5.3.1.5
   D-Xylose <-> D-Xylulose  (cytosol)
   Genes: BWG_3255

182. xylulokinase (XYLK), EC 2.7.1.17
   ATP + D-Xylulose -> D-Xylulose 5-phosphate + H+ + ADP  (cytosol)
   Genes: BWG_0059 or BWG_3254

183. D Tagatose 1 phosphate kinase (TAG1PK)
   ATP + D-Tagatose-1-phosphate -> D-Tagatose 1,6-biphosphate + H+ + ADP  (cytosol)
   Genes: BWG_1536

184. chitobiose-6-phosphate hydrolase (CHITPH)
   H2O + chitobiose-6-phosphate -> N-Acetyl-D-glucosamine + N-Acetyl-D-glucosamine 6-phosphate  (cytosol)
   Genes: BWG_1547 Closed in the default model.

185. L-fucose isomerase (ARABDI), EC 5.3.1.3
   D-Arabinose <-> D-Ribulose  (cytosol)
   Genes: BWG_2540

186. Galactosamine-6-phosphate isomerase (ACGAL6PI)
   N Acetyl D galactosamine 6 phosphate -> D-Tagatose 6-phosphate  (cytosol)
   Genes: BWG_2845

187. gamma-glutamyl-gamma aminobutyric acid dehydrogenase (GGGABADr), EC 1.2.1.-
   NADP+ + H2O + gamma-glutamyl-gamma-butyraldehyde <-> gamma-glutamyl-gamma aminobutyric acid + NADPH + 2 H+  (cytosol)
   Genes: BWG_1132

188. gamma-glutamyl-gamma-aminobutyric acid hydrolase (GGGABAH), EC 3.5.1.94
   gamma-glutamyl-gamma aminobutyric acid + H2O -> L-Glutamate + 4-Aminobutanoate  (cytosol)
   Genes: BWG_1130

189. gamma glutamyl putrescine synthase (GGPTRCS), EC 6.3.1.11
   ATP + Putrescine + L-Glutamate -> Phosphate + H+ + ADP + gamma-glutamyl-putrescine  (cytosol)
   Genes: BWG_1129

190. gamma glutamyl putrescine oxidase (GGPTRCO)
   O2 + H2O + gamma-glutamyl-putrescine -> Ammonium + Hydrogen peroxide + gamma-glutamyl-gamma-butyraldehyde  (cytosol)
   Genes: BWG_1133